AGORA2 Streptococcus pneumoniae 6963 05: Reactions with no subsystem
Organism: Streptococcus pneumoniae 6963 05
4 reactions and 5 genes.

1. ATP synthase (four protons for one ATP), EC 3.6.3.14
   ADP [cytosol] + 4 H+ [extracellular space] + phosphate [cytosol] -> ATP [cytosol] + H2O [cytosol] + 3 H+ [cytosol]
   Genes: SPAR124_RS09950 and unknown gene and SPAR124_RS09955 and unknown gene and SPAR124_RS09945 and unknown genes and SPAR124_RS09935 and SPAR124_RS09940
   MetaNetX MNXR81785

2. Trimethylamine N-oxide reductase (menaquinol 8), EC 1.6.6.9
   H+ + Menaquinol 8 + Trimethylamine N-oxide -> H2O + Menaquinone 8 + trimethylamine  (cytosol)
   MetaNetX MNXR26708

3. bio1
   0.0079397 10-Formyltetrahydrofolate + 0.0079397 2-Demethylmenaquinone 8 + 0.0079397 5-Methyltetrahydrofolate + 0.0079397 acyl carrier protein + 0.0018061 Peptidoglycan polymer (n subunits) + 0.0079397 Adenosylcobalamin + 0.0018061 Anteisoheptadecanoyllipoteichoic acid (n=24), linked, unsubstituted + 0.0018061 Anteisoheptadecanoyllipoteichoic acid (n=24), linked, N-acetyl-D-glucosamine + 0.0018061 Anteisoheptadecanoyllipoteichoic acid (n=24), linked, D-alanine substituted + 0.0018061 Anteisoheptadecanoyllipoteichoic acid (n=24), linked, glucose substituted + 0.26756 L-alanine + 0.0079397 S-Adenosyl-L-methionine + 0.1934 L-arginine + 0.14833 L-asparagine + 0.14833 L-aspartate + 41.2914 ATP + 0.0079397 calcium(2+) + 0.0079397 Chloride + 0.0085871 cardiolipin (tetraoctadecanoyl, n-C18:0) + 0.0085871 cardiolipin (14-methyl-hexadecanoyl, anteiso-C17) + 0.0085871 cardiolipin (15-methyl-hexadecanoyl, iso-C17) + 0.0079397 CoA + 0.0079397 Co2+ + 0.026124 CTP + 0.0079397 Cu2+ + 0.056954 L-cysteine + 0.016206 dATP + 0.01067 dCTP + 0.01067 dGTP + DNA replication + 0.016206 dTTP + 0.0079397 FAD + 0.0079397 Fe2+ + 0.0079397 Fe3+ + 0.261 L-glutamine + 0.261 L-glutamate + 0.40933 Glycine + 0.0018061 glycerol teichoic acid (n=45), linked, unsubstituted + 0.0018061 glycerol teichoic acid (n=45), linked, D-ala substituted + 0.0018061 glycerol teichoic acid (n=45), linked, glucose substituted + 0.0079397 Reduced glutathione + 0.042403 GTP + 41.257 H+ + 0.081948 L-histidine + 0.0018061 Isoheptadecanoyllipoteichoic acid (n=24), linked, unsubstituted + 0.0018061 Isoheptadecanoyllipoteichoic acid (n=24), linked, N-acetyl-D-glucosamine + 0.0018061 Isoheptadecanoyllipoteichoic acid (n=24), linked, D-alanine substituted + 0.0018061 Isoheptadecanoyllipoteichoic acid (n=24), linked, glucose substituted + 0.27043 L-isoleucine + 0.0079397 potassium + 0.34746 L-leucine + 0.3237 L-lysine + 0.1135 L-methionine + 0.0079397 magnesium + 0.0079397 Mn2+ + 0.0079397 Menaquinone 8 + 0.0079397 NAD+ + 0.0079397 NADP+ + 0.0085871 phosphatidylethanolamine (dioctadecanoyl, n-C18:0) + 0.0085871 Phosphatidylethanolamine (14-methyl-hexadecanoyl, anteiso-C17) + 0.0085871 Phosphatidylethanolamine (15-methyl-hexadecanoyl, iso-C17) + 0.0085871 Phosphatidylglycerol (dioctadecanoyl, n-C18:0) + 0.0085871 Phosphatidylglycerol (14-methyl-hexadecanoyl, anteiso-C17) + 0.0085871 Phosphatidylglycerol (15-methyl-hexadecanoyl, iso-C17) + 0.17619 L-phenylalanine + 0.0079397 Protoheme + 0.16103 L-proline + Protein biosynthesis + 0.0079397 Putrescine + 0.0079397 Pyridoxal 5-phosphate + 0.0079397 Ubiquinone-8 + 0.0079397 Riboflavin + RNA transcription + 0.21675 L-serine + 0.0079397 Siroheme + 0.0079397 sulfate + 0.0079397 Spermidine + 0.0018061 Stearoyllipoteichoic acid (n=24), linked, unsubstituted + 0.0018061 Stearoyllipoteichoic acid (n=24), linked, N-acetyl-D-glucosamine + 0.0018061 Stearoyllipoteichoic acid (n=24), linked, D-alanine substituted + 0.0018061 Stearoyllipoteichoic acid (n=24), linked, glucose substituted + 0.0018061 minor teichoic acid (acetylgalactosamine glucose phosphate, n=30) + 0.0079397 5,6,7,8-Tetrahydrofolate + 0.0079397 Thiamine diphosphate + 0.18684 L-threonine + 0.054496 L-tryptophan + 0.11104 L-tyrosine + 0.0018061 Undecaprenyl diphosphate + 0.028225 UTP + 0.30772 L-valine + 0.0079397 Zinc -> 0.0072242 Peptidoglycan polymer (n-1 subunits) + 41.257 ADP + 0.0079397 apoprotein + Produced biomass + 0.0079397 Cobinamide + 0.0079397 5,6-Dimethylbenzimidazole + 45.354 H2O + 41.2491 phosphate + 0.1849 Diphosphate  (cytosol)

4. Trimethylamine N-oxide reductase (demethylmenaquinol 8), EC 1.6.6.9
   2-Demethylmenaquinol 8 + H+ + Trimethylamine N-oxide -> 2-Demethylmenaquinone 8 + H2O + trimethylamine  (cytosol)
   MetaNetX MNXR26771